Pathway: Oxidative phosphorylation - Methylorubrum extorquens AM1
KEGG pathway mea00190
Organism: Methylorubrum extorquens AM1 (Prokaryotes > Bacteria > Alphaproteobacteria > Methylorubrum)
The steps and any description are KEGG's general ones. This genome's genes are matched to them by orthology.
Class: Metabolism > Energy metabolism

## Reactions
Succinate + Quinone => Fumarate + Hydroquinone. Quinone + Succinate <=> Hydroquinone + Fumarate (R02164, EC 1.3.5.1). Catalysed by succinate dehydrogenase flavoprotein subunit: sdhA_B (Mex_1p3861); succinate dehydrogenase iron-sulfur subunit: sdhB (Mex_1p3863); succinate dehydrogenase cytochrome b subunit: sdhC (Mex_1p3859); succinate dehydrogenase membrane anchor subunit: sdhD (Mex_1p3860).
Ubiquinone + NADH + H+ => Ubiquinol + NAD+. Ubiquinone + NADH + H+ + 4 H+ <=> Ubiquinol + NAD+ + 4 H+ (R11945, EC 7.1.1.2). Catalysed by NADH-quinone oxidoreductase subunit A: nuoA (Mex_1p0855); NADH-quinone oxidoreductase subunit B: nuoB (Mex_1p0854); NADH-quinone oxidoreductase subunit C: nuoC (Mex_1p0853); NADH-quinone oxidoreductase subunit D: nuoD (Mex_1p0852); NADH-quinone oxidoreductase subunit E: nuoE (Mex_1p0851); NADH-quinone oxidoreductase subunit F: nuoF (Mex_1p0850); NADH-quinone oxidoreductase subunit G: nuoG (Mex_1p0849); NADH-quinone oxidoreductase subunit H: nuoH (Mex_1p0848); NADH-quinone oxidoreductase subunit I: nuoI (Mex_1p0847); NADH-quinone oxidoreductase subunit J: nuoJ (Mex_1p0846); NADH-quinone oxidoreductase subunit K: nuoK (Mex_1p0845); NADH-quinone oxidoreductase subunit L: nuoL (Mex_1p0844); NADH-quinone oxidoreductase subunit M: nuoM (Mex_1p0843); NADH-quinone oxidoreductase subunit N: nuoN (Mex_1p0842).

## Other genes on the map
ndh (Mex_1p2831): respiratory NADH dehydrogenase 2; cupric reductase [K03885; EC 1.6.5.9]
petA (Mex_1p2509): Ubiquinol-cytochrome c reductase complex, iron-sulfur subunit (Rieske iron-sulfur protein) [K00411; EC 7.1.1.8]
petB (Mex_1p2510): Ubiquinol-cytochrome c reductase complex, cytochrome b subunit [K00412]
petC (Mex_1p2511): Ubiquinol-cytochrome c reductase complex, cytochrome c1 subunit [K00413]
coxE (Mex_1p3472): heme O synthase [K02257; EC 2.5.1.141]
cyoD (Mex_1p4731): cytochrome o ubiquinol oxidase, subunit IV [K02300]
Mex_1p0117: putative cytochrome oxidase subunit IV [K02277; EC 7.1.1.9]
Mex_1p0116: putative Cytochrome c oxidase, subunit III [K02276; EC 7.1.1.9]
coxC (Mex_1p3469): cytochrome c oxidase subunit III [K02276; EC 7.1.1.9]
coxA (Mex_1p0115): cytochrome c oxidase subunit I [K02274; EC 7.1.1.9]
coxA (Mex_1p3473): cytochrome c oxidase subunit I [K02274; EC 7.1.1.9]
Mex_1p0114: putative Cytochrome c oxidase, subunit II (coxB-like) [K02275; EC 7.1.1.9]
coxB (Mex_1p3474): cytochrome c oxidase subunit II [K02275; EC 7.1.1.9]
Mex_1p3470: putative cytochrome-c oxidase assembly protein (coxG) [K02258]
Mex_1p1500: putative cytochrome c oxidase assembly protein [K02259; EC 1.17.99.9]
cyoC (Mex_1p4732): cytochrome o ubiquinol oxidase, subunit III [K02299]
cyoB (Mex_1p4733): cytochrome o ubiquinol oxidase, subunit I [K02298; EC 7.1.1.3]
cyoA (Mex_1p4734): cytochrome o ubiquinol oxidase subunit II [K02297; EC 7.1.1.3]
cydA (Mex_1p1160): cytochrome d terminal oxidase, polypeptide subunit I [K00425; EC 7.1.1.7]
Mex_1p1952: Putative cytochrome bd-quinol oxidase subunit I [K00425; EC 7.1.1.7]
Mex_1p4206: putative cytochrome bd-quinol oxidase subunit I (QxtA-like) [K00425; EC 7.1.1.7]
Mex_2p1123: putative cytochrome bd-quinol oxidase subunit I (QxtA-like) [K00425; EC 7.1.1.7]
qxtB (Mex_1p0527): Cytochrome bd ubiquinol oxidase, subunit II [K00426; EC 7.1.1.7]
cydB (Mex_1p1161): cytochrome d terminal oxidase, polypeptide subunit II [K00426; EC 7.1.1.7]
qxtB (Mex_1p4205): cytochrome bd-quinol oxidase subunit II [K00426; EC 7.1.1.7]
qxtB (Mex_2p1122): cytochrome bd-quinol oxidase subunit II [K00426; EC 7.1.1.7]
Mex_1p1162: Cyd operon protein YbgT precursor [K00424; EC 7.1.1.7]
Mex_1p0234: Putative cytochrome c, class I [K08738]
Mex_1p0244: cytochrome c family protein [K08738]
cycA (Mex_1p0695): Cytochrome c2 precursor [K08738]
Mex_1p3046: Cytochrome c, class I [K08738]
Mex_2p1128: Cytochrome c family protein [K08738]
atpA (Mex_1p1361): ATP synthase F1 sector subunit alpha [K02111; EC 7.1.2.2, 7.2.2.1]
atpD (Mex_1p1359): ATP synthase F1 sector subunit beta [K02112; EC 7.1.2.2, 7.2.2.1]
atpG (Mex_1p1360): ATP synthase F1 sector gamma subunit [K02115]
Mex_1p1362: putative ATP synthase delta chain (atpH) [K02113]
atpC (Mex_1p1357): ATP synthase F1 sector epsilon subunit [K02114]
atpB (Mex_1p3388): Fo ATP synthase subunit A [K02108]
Mex_1p3385: putative F0F1 ATP synthase, subunit b (atpF) [K02109]
Mex_1p3386: putative F0F1 ATP synthase, subunit b (atpF) [K02109]
atpE (Mex_1p3387): F0 sector of membrane-bound ATP synthase, subunit c [K02110]
ppa (Mex_1p2060): inorganic pyrophosphatase [K01507; EC 3.6.1.1]
ppk (Mex_1p2049): polyphosphate kinase, component of RNA degradosome [K00937; EC 2.7.4.1]
Mex_1p0907: conserved hypothetical protein [K22468; EC 2.7.4.34]

## Modules complete in this genome
Cytochrome bd ubiquinol oxidase (M00153)
NADH:quinone oxidoreductase, prokaryotes (M00144)
Succinate dehydrogenase, prokaryotes (M00149)
Cytochrome bc1 complex respiratory unit (M00151)
Cytochrome c oxidase, prokaryotes (M00155)
Cytochrome o ubiquinol oxidase (M00417)
F-type ATPase, prokaryotes and chloroplasts (M00157)
